Lactobacillus salivarius strain JCM 1044 (Tjmoutinho/Lactobacillus): Retinol metabolism
Organism: Ligilactobacillus salivarius
4 reactions and 3 genes.
The model file names no subsystems; reactions are grouped by the subsystem or pathway that their identifiers have in BiGG, VMH, KEGG or MetaCyc, so a group may be only a fragment of its pathway.

1. Palmitoyl-CoA:retinol O-acyltransferase (rxn01701_c), EC 2.3.1.76
   Palmitoyl-CoA + Retinol <=> CoA + Retinol palmitate  (cytosol)
   Genes: 1624__SBML_DOT5SBML_DOT__peg_._499

2. Acyl-CoA:retinol O-acyltransferase (rxn06160_c), EC 2.3.1.76
   Retinol + Acyl-CoA <=> CoA + H+ + Retinyl ester  (cytosol)
   Genes: 1624__SBML_DOT5SBML_DOT__peg_._499

3. Retinol:NAD+ oxidoreductase (rxn01530_c), EC 1.1.1.1, 1.1.1.105
   NAD + Retinol <=> NADH + H+ + Retinal  (cytosol)
   Genes: 1624__SBML_DOT5SBML_DOT__peg_._1029 or 1624__SBML_DOT5SBML_DOT__peg_._1211

4. Palmitoyl-CoA:retinol O-acyltransferase (rxn11892_c), EC 2.3.1.76
   Palmitoyl-CoA + 11-cis-Retinol <=> CoA + 11-cis-Retinyl palmitate  (cytosol)
   Genes: 1624__SBML_DOT5SBML_DOT__peg_._499

Genes: 1624__SBML_DOT5SBML_DOT__peg_._499, 1624__SBML_DOT5SBML_DOT__peg_._1029, 1624__SBML_DOT5SBML_DOT__peg_._1211